One subsystem of Path2Models BMID000000141042, a genome-scale metabolic model of Pseudomonas fluorescens F113: 27 reactions and 69 genes.
The model assigns no subsystems; reactions are grouped by the KEGG pathway of their KEGG reaction, so a group may be only a fragment of its pathway. Arrows are two-way because the pipeline did not curate directions.

1. R02601, EC 4.2.1.-, 4.2.1.80
   H2O + 2-Hydroxy-2,4-pentadienoate ⇌ 4-hydroxy-2-oxopentanoate  (intracellular)
   Genes: PSF113_2494 or MetaCyc_GJXA_2514_MONOMER
   KEGG R02601

2. 4-hydroxy-2-oxopentanoate pyruvate-lyase (acetaldehyde-forming), EC 4.1.3.39
   pyruvate + acetaldehyde ⇌ 4-hydroxy-2-oxopentanoate  (intracellular)
   Genes: MetaCyc_GJXA_1309_MONOMER
   KEGG R00750

3. L-Phenylalanine:2-oxoglutarate aminotransferase, EC 2.6.1.1, 2.6.1.24, 2.6.1.42, 2.6.1.5, 2.6.1.57, 2.6.1.58, 2.6.1.60, 2.6.1.7, 2.6.1.9
   2-oxoglutarate + L-phenylalanine ⇌ keto-phenylpyruvate + L-glutamate  (intracellular)
   Genes: PSF113_1527 or PSF113_1890 or PSF113_0957 or PSF113_1639 or MetaCyc_GJXA_1543_MONOMER or MetaCyc_GJXA_1726_MONOMER or MetaCyc_GJXA_1908_MONOMER or MetaCyc_GJXA_5018_MONOMER or MetaCyc_GJXA_2349_MONOMER or MetaCyc_GJXA_3215_MONOMER or MetaCyc_GJXA_3706_MONOMER or MetaCyc_GJXA_3755_MONOMER or MetaCyc_GJXA_4138_MONOMER or MetaCyc_GJXA_4234_MONOMER or MetaCyc_GJXA_4883_MONOMER or MetaCyc_GJXA_5791_MONOMER or MetaCyc_GJXA_5878_MONOMER
   KEGG R00694

4. Phenylpyruvate:oxygen oxidoreductase (hydroxylating,decarboxylating), EC 1.13.11.27
   CO(2) + (2-hydroxyphenyl)acetate ⇌ keto-phenylpyruvate + dioxygen  (intracellular)
   Genes: PSF113_2322 or PSF113_5096 or MetaCyc_GJXA_2343_MONOMER or MetaCyc_GJXA_5129_MONOMER
   KEGG R01372

5. (2E)-3-(3-hydroxyphenyl)prop-2-enoate,NADH:oxygen oxidoreductase (2-hydroxylating), EC 1.14.13.127
   H(+) + NADH(2-) + 3-coumarate + dioxygen ⇌ 2,3-dihydroxy-trans-cinnamate + H2O + NAD(+)  (intracellular)
   Genes: PSF113_2094 or PSF113_2493 or PSF113_3456
   KEGG R06787

6. Phenylacetaldehyde:NAD+ oxidoreductase, EC 1.2.1.39, 1.2.1.5
   H2O + phenylacetaldehyde + NAD(+) ⇌ 2 H(+) + NADH(2-) + phenylacetate  (intracellular)
   Genes: PSF113_2529 or MetaCyc_GJXA_2549_MONOMER or MetaCyc_GJXA_2773_MONOMER
   KEGG R02536

7. 3-(3-hydroxyphenyl)propanoate,NADH:oxygen oxidoreductase (2-hydroxylating), EC 1.14.13.127
   H2O + NAD(+) + 3-(2,3-dihydroxyphenyl)propanoate ⇌ H(+) + NADH(2-) + 3-(3-hydroxyphenyl)propanoate + dioxygen  (intracellular)
   Genes: PSF113_2094 or PSF113_2493 or PSF113_3456
   KEGG R06786

8. (S)-3-hydroxyacyl-CoA:NAD+ oxidoreductase, EC 1.1.1.157, 1.1.1.35
   H(+) + NADH(2-) + 3-oxoadipyl-CoA(5-) ⇌ 3-hydroxyadipyl-CoA + NAD(+)  (intracellular)
   Genes: PSF113_3349 or PSF113_3404 or PSF113_5456 or PSF113_3988 or PSF113_4100 or MetaCyc_GJXA_299_MONOMER or MetaCyc_GJXA_3371_MONOMER
   KEGG R06941

9. (3S)-3-hydroxyacyl-CoA hydro-lyase, EC 4.2.1.17
   H2O + 2,3-didehydroadipoyl-CoA ⇌ 3-hydroxyadipyl-CoA  (intracellular)
   Genes: PSF113_2640 or PSF113_2853 or PSF113_4096 or PSF113_3988 or PSF113_4100
   KEGG R06942

10. L-phenylalanine:NAD+ oxidoreductase (deaminating), EC 1.4.1.20, 1.4.1.9
   H2O + NAD(+) + L-phenylalanine ⇌ H(+) + NADH(2-) + NH4(+) + keto-phenylpyruvate  (intracellular)
   Genes: PSF113_0957 or PSF113_1527 or PSF113_1639 or PSF113_1890
   KEGG R00688

11. acetaldehyde:NAD+ oxidoreductase (CoA-acetylating), EC 1.2.1.10
   H(+) + NADH(2-) + acetyl-CoA(4-) ⇌ CoA + acetaldehyde + NAD(+)  (intracellular)
   Genes: MetaCyc_GJXA_2147_MONOMER or MetaCyc_GJXA_2501_MONOMER or MetaCyc_GJXA_2507_MONOMER or MetaCyc_GJXA_2592_MONOMER or MetaCyc_GJXA_2622_MONOMER or MetaCyc_GJXA_2761_MONOMER or MetaCyc_GJXA_2781_MONOMER or MetaCyc_GJXA_2833_MONOMER or MetaCyc_GJXA_3508_MONOMER or MetaCyc_GJXA_5231_MONOMER or MetaCyc_GJXA_5794_MONOMER
   KEGG R00228

12. Phenylethylalcohol:NAD+ oxidoreductase, EC 1.1.1.1, 1.1.1.90
   H(+) + NADH(2-) + phenylacetaldehyde ⇌ 2-phenylethanol + NAD(+)  (intracellular)
   Genes: MetaCyc_GJXA_2083_MONOMER or MetaCyc_GJXA_3968_MONOMER or MetaCyc_GJXA_4146_MONOMER or MetaCyc_GJXA_5378_MONOMER
   KEGG R02611

13. Phenethylamine:oxygen oxidoreductase (deaminating), EC 1.4.3.21, 1.4.3.22, 1.4.3.4, 1.4.3.6
   H2O + dioxygen + phenylethylamine ⇌ NH4(+) + hydrogen peroxide + phenylacetaldehyde  (intracellular)
   Genes: PSF113_5508 or MetaCyc_GJXA_5545_MONOMER
   KEGG R02613

14. D-phenylalanine:acceptor oxidoreductase (deaminating), EC 1.4.99.1
   H2O + D-phenylalanine zwitterion + an oxidized electron acceptor ⇌ NH4(+) + keto-phenylpyruvate + AH2  (intracellular)
   Genes: PSF113_0817 or PSF113_5746
   KEGG R01374

15. 2-phenylacetamide amidohydrolase, EC 3.5.1.4
   H(+) + H2O + 2-phenylacetamide ⇌ H(+) + NH4(+) + phenylacetate  (intracellular)
   Genes: PSF113_2053 or PSF113_2867 or PSF113_3079 or PSF113_3825
   KEGG R02540

16. L-Phenylalanine:oxygen oxidoreductase (deaminating), EC 1.4.3.2
   H2O + dioxygen + L-phenylalanine ⇌ NH4(+) + keto-phenylpyruvate + hydrogen peroxide  (intracellular)
   Genes: PSF113_0957 or PSF113_1527 or PSF113_1639 or PSF113_1890
   KEGG R00689

17. L-phenylalanine:pyruvate aminotransferase, EC 2.6.1.58
   pyruvate + L-phenylalanine ⇌ keto-phenylpyruvate + L-alanine zwitterion  (intracellular)
   Genes: PSF113_0957 or PSF113_1527 or PSF113_1639 or PSF113_1890
   KEGG R00692

18. phenylpyruvate carboxy-lyase (phenylacetaldehyde-forming), EC 4.1.1.-, 4.1.1.43
   H(+) + keto-phenylpyruvate ⇌ CO(2) + phenylacetaldehyde  (intracellular)
   KEGG R01377

19. L-Phenylalanine:oxygen 2-oxidoreductase (decarboxylating), EC 1.11.1.21, 1.11.1.7
   dioxygen + L-phenylalanine ⇌ CO(2) + 2-phenylacetamide  (intracellular)
   Genes: PSF113_0783
   KEGG R00698

20. Aldehyde:NADP+ oxidoreductase, EC 1.2.1.39, 1.2.1.5
   H2O + phenylacetaldehyde + NADP(+) ⇌ H(+) + H(+) + phenylacetate + NADPH  (intracellular)
   Genes: PSF113_2529
   KEGG R02537

21. Phenylacetate:CoA ligase, EC 6.2.1.-, 6.2.1.30
   diphosphate(3-) + AMP + phenylacetyl-CoA(4-) ⇌ CoA + ATP + phenylacetate  (intracellular)
   Genes: PSF113_3594 or MetaCyc_GJXA_3615_MONOMER
   KEGG R02539

22. L-Phenylalanine,tetrahydrobiopterin:oxygen oxidoreductase (4-hydroxylating), EC 1.14.16.1
   5,6,7,8-tetrahydrobiopterin + dioxygen + L-phenylalanine ⇌ H2O + D-erythro-7,8-dihydrobiopterin + L-tyrosine zwitterion  (intracellular)
   Genes: PSF113_1529
   KEGG R01795

23. phenylacetyl-CoA:oxygen oxidoreductase (1,2-epoxidizing), EC 1.14.13.149
   H2O + 2-(1,2-epoxy-1,2-dihydrophenyl)acetyl-CoA + NADP(+) ⇌ H(+) + dioxygen + phenylacetyl-CoA(4-) + NADPH  (intracellular)
   KEGG R09838

24. Succinyl-CoA:acetyl-CoA C-acyltransferase, EC 2.3.1.-, 2.3.1.16, 2.3.1.174
   CoA + 3-oxoadipyl-CoA(5-) ⇌ acetyl-CoA(4-) + succinyl-CoA(5-)  (intracellular)
   Genes: PSF113_1340
   KEGG R00829

25. 2-oxepin-2(3H)-ylideneacetyl-CoA hydrolyase, EC 3.7.1.16
   H2O + oxepin-CoA ⇌ 3-oxo-5,6-dehydrosuberyl-CoA semialdehyde  (intracellular)
   KEGG R09836

26. 3-oxo-5,6-dehydrosuberyl-CoA semialdehyde:NADP+ oxidoreductase, EC 1.17.1.7
   H2O + 3-oxo-5,6-dehydrosuberyl-CoA semialdehyde + NADP(+) ⇌ 2 H(+) + 3-oxo-5,6-dehydrosuberyl-CoA + NADPH  (intracellular)
   KEGG R09820

27. 2-(1,2-epoxy-1,2-dihydrophenyl)acetyl-CoA isomerase, EC 5.3.3.18
   oxepin-CoA ⇌ 2-(1,2-epoxy-1,2-dihydrophenyl)acetyl-CoA  (intracellular)
   Genes: MetaCyc_GJXA_3433_MONOMER
   KEGG R09837

Subsystem: Phenylalanine metabolism